Cardiolipin Biosynthesis CL(i-15:0/21:0/24:0/24:0) (SMP0339624, PW345362)

Organism: Mus musculus
Category: Metabolite Pathway / Metabolic
Propagated by homology from PW254964

Description
Cardiolipin (CL) is an important component of the inner mitochondrial membrane where it constitutes about 20% of the total lipid composition. It is essential for the optimal function of numerous enzymes that are involved in mitochondrial energy metabolism (Wikipedia). Cardiolipin biosynthesis occurs mainly in the mitochondria, but there also exists an alternative synthesis route for CDP-diacylglycerol that takes place in the endoplasmic reticulum. This second route may supplement this pathway. All membrane-localized enzymes are coloured dark green in the image. First, dihydroxyacetone phosphate (or glycerone phosphate) from glycolysis is used by the cytosolic enzyme glycerol-3-phosphate dehydrogenase [NAD(+)] to synthesize sn-glycerol 3-phosphate. Second, the mitochondrial outer membrane enzyme glycerol-3-phosphate acyltransferase esterifies an acyl-group to the sn-1 position of sn-glycerol 3-phosphate to form 1-acyl-sn-glycerol 3-phosphate (lysophosphatidic acid or LPA). Third, the enzyme 1-acyl-sn-glycerol-3-phosphate acyltransferase converts LPA into phosphatidic acid (PA or 1,2-diacyl-sn-glycerol 3-phosphate) by esterifying an acyl-group to the sn-2 position of the glycerol backbone. PA is then transferred to the inner mitochondrial membrane to continue cardiolipin synthesis. Fourth, magnesium-dependent phosphatidate cytidylyltransferase catalyzes the conversion of PA into CDP-diacylglycerol. Fifth, CDP-diacylglycerol--glycerol-3-phosphate 3-phosphatidyltransferase synthesizes phosphatidylglycerophosphate (PGP). Sixth, phosphatidylglycerophosphatase and protein-tyrosine phosphatase dephosphorylates PGP to form phosphatidylglycerol (PG). Last, cardiolipin synthase catalyzes the synthesis of cardiolipin by transferring a phosphatidyl group from a second CDP-diacylglycerol to PG. It requires a divalent metal cation cofactor.

Reactions among these elements
1. Dihydroxyacetone phosphate + NADH => Glycerol 3-phosphate + NAD; catalyst: Glycerol-3-phosphate dehydrogenase [NAD(+)], cytoplasmic (Gpd1)
2. Isopentadecanoyl-CoA + Glycerol 3-phosphate => Coenzyme A + LysoPA(i-15:0/0:0); catalyst: Glycerol-3-phosphate acyltransferase

Proteins
Glycerol-3-phosphate dehydrogenase [NAD(+)], cytoplasmic (Gpd1, P13707); Glycerol-3-phosphate dehydrogenase [NAD(+)], cytoplasmic (Gpd1, Q5DTS5); 1-Acyl-sn-glycerol-3-phosphate acyltransferase epsilon (Agpat5, Q9D1E8); 1-acyl-sn-glycerol-3-phosphate acyltransferase epsilon (Agpat5, Q8CGN6); Phosphatidate cytidylyltransferase 2 (Cds2, Q99L43); Phosphatidate cytidylyltransferase 2 (Cds2, Q6NSU1); CDP-diacylglycerol--glycerol-3-phosphate 3-phosphatidyltransferase, mitochondrial (Pgs1, Q8BHF7); CDP-diacylglycerol--glycerol-3-phosphate 3-phosphatidyltransferase, mitochondrial (Pgs1, Q8R4R7); Phosphatidylglycerophosphatase and protein-tyrosine phosphatase 1 (Ptpmt1, Q66GT5); Phosphatidylglycerophosphatase and protein-tyrosine phosphatase 1 (Ptpmt1, Q9D622); Glycerol-3-phosphate acyltransferase; Cardiolipin synthase

Genes in the diagram
Gpam, Crls1

Metabolites
CDP-DG(24:0/24:0); Coenzyme A; Cytidine monophosphate; Cytidine triphosphate; Dihydroxyacetone phosphate; Glycerol 3-phosphate; Heneicosanoyl-CoA; Hydrogen Ion; Isopentadecanoyl-CoA; LysoPA(i-15:0/0:0); NAD; NADH; PG(16:0/16:0); Phosphate; Pyrophosphate; Water

References
PMID 3027100, PMID 3755721, PMID 3015943, PMID 1721057, PMID 16682971, PMID 16141072